BU (cumbof/muODE): L-phenylalanine biosynthesis I
Organism: an organism or community that the file does not name
12 reactions and 3 genes.

1. Chorismate pyruvatemutase (rxn01256_c0), EC 5.4.99.5
   Chorismate => Prephenate  (cytosol)
   Genes: CP102263_1_155

2. L-arogenate:2-oxoglutarate aminotransferase (rxn01270_c0), EC 2.6.1.1, 2.6.1.57, 2.6.1.27
   Oxaloacetate + Pretyrosine <=> L-Aspartate + Prephenate  (cytosol)
   Genes: CP102263_1_2153 or CP102263_1_382

3. L-Aspartate:2-oxoglutarate aminotransferase (rxn00260_c0), EC 2.6.1.1, 2.6.1.57, 2.6.1.27
   2-Oxoglutarate + L-Aspartate <=> L-Glutamate + Oxaloacetate  (cytosol)
   Genes: CP102263_1_2153 or CP102263_1_382

4. L-Tryptophan:2-oxoglutarate aminotransferase (rxn00483_c0), EC 2.6.1.1, 2.6.1.57, 2.6.1.27
   2-Oxoglutarate + L-Tryptophan <=> L-Glutamate + Indolepyruvate  (cytosol)
   Genes: CP102263_1_2153 or CP102263_1_382

5. L-Phenylalanine:2-oxoglutarate aminotransferase (rxn00493_c0), EC 2.6.1.1, 2.6.1.57, 2.6.1.27
   2-Oxoglutarate + L-Phenylalanine <=> L-Glutamate + Phenylpyruvate  (cytosol)
   Genes: CP102263_1_2153 or CP102263_1_382

6. L-Tyrosine:2-oxoglutarate aminotransferase (rxn00527_c0), EC 2.6.1.1, 2.6.1.57, 2.6.1.27
   2-Oxoglutarate + L-Tyrosine <=> L-Glutamate + p-hydroxyphenylpyruvate  (cytosol)
   Genes: CP102263_1_2153 or CP102263_1_382

7. L-Cysteine:2-oxoglutarate aminotransferase (rxn00647_c0), EC 2.6.1.1, 2.6.1.57, 2.6.1.27
   2-Oxoglutarate + L-Cysteine <=> L-Glutamate + Mercaptopyruvate  (cytosol)
   Genes: CP102263_1_2153 or CP102263_1_382

8. L-Cysteate:2-oxoglutarate aminotransferase (rxn01757_c0), EC 2.6.1.1, 2.6.1.57, 2.6.1.27
   2-Oxoglutarate + L-Cysteate <=> L-Glutamate + 3-Sulfopyruvate  (cytosol)
   Genes: CP102263_1_2153 or CP102263_1_382

9. 3-Sulfino-L-alanine:2-oxoglutarate aminotransferase (rxn01906_c0), EC 2.6.1.1, 2.6.1.57, 2.6.1.27
   2-Oxoglutarate + 3-Sulfinoalanine <=> L-Glutamate + 3-Sulfinopyruvate  (cytosol)
   Genes: CP102263_1_2153 or CP102263_1_382

10. 5-Hydroxy-L-tryptophan:2-oxoglutarate aminotransferase (rxn01947_c0), EC 2.6.1.1, 2.6.1.57, 2.6.1.27
   2-Oxoglutarate + 5-Hydroxy-L-tryptophan <=> L-Glutamate + 5-Hydroxyindolepyruvate  (cytosol)
   Genes: CP102263_1_2153 or CP102263_1_382

11. 2-keto-4-methylthiobutyrate transamination (rxn05108_c0), EC 2.6.1.1, 2.6.1.57, 2.6.1.27
   L-Glutamate + 4-methylthio 2-oxobutyrate <=> 2-Oxoglutarate + L-Methionine  (cytosol)
   Genes: CP102263_1_2153 or CP102263_1_382

12. L-erythro-4-Hydroxyglutamate:2-oxoglutarate aminotransferase (rxn15507_c0), EC 2.6.1.1, 2.6.1.57, 2.6.1.27
   2-Oxoglutarate + (2S,4R)-2-amino-4-hydroxypentanedioate <=> L-Glutamate + (2R)-2-hydroxy-4-oxopentanedioate  (cytosol)
   Genes: CP102263_1_2153 or CP102263_1_382

Genes: CP102263_1_2153, CP102263_1_382, CP102263_1_155